One subsystem of Model Exported from COBRA Toolbox (emilpaulitz/PCM), a genome-scale metabolic model of Arabidopsis thaliana: 8 reactions and 5 genes.

reaction | equation | compartment | EC | gene rule | PMID
4-hydroxyphenylpyruvate:oxygen oxidoreductase (hydroxylating,decarboxylating); 1.13.11.27 | O2, oxygen + 3-(4-Hydroxyphenyl)pyruvate -> CO2, carbon dioxide + Homogentisate | chloroplast | 1.13.11.27 | PDS1 | -
phytyl-diphosphate:homogentisate phytyltransferase (decarboxylating) | [PR010401] Phytyl_diphosphate + Homogentisate -> CO2, carbon dioxide + Diphosphate, Pyrophosphate + 2-Methyl-6-phytylquinol | chloroplast | 2.5.1.115 | HPT1 | -
S-adenosyl-L-methionine:2-methyl-6-phytyl-1,4-benzoquinol C3-methyltransferase | S-Adenosylmethionine + 2-Methyl-6-phytylquinol <-> Adenosylhomocysteine + H+, proton + 2,3-Dimethyl-5-phytylquinol | chloroplast | 2.1.1.295 | APG1 | -
rxn07339 | S-Adenosylmethionine + beta-Tocopherol <-> Adenosylhomocysteine + H+, proton + alpha-Tocopherol | chloroplast | - | unknown gene | -
gamma-tocopherol lyase (decyclizing) | 2,3-Dimethyl-5-phytylquinol <-> gamma-Tocopherol | chloroplast | 5.5.1.24 | VTE1 | -
S-adenosyl-L-methionine:gamma-tocopherol 5-O-methyltransferase | S-Adenosylmethionine + gamma-Tocopherol -> Adenosylhomocysteine + H+, proton + alpha-Tocopherol | chloroplast | 2.1.1.95 | G-TMT | -
delta-tocopherol lyase (decyclizing) | 2-Methyl-6-phytylquinol <-> delta-Tocopherol | chloroplast | 5.5.1.24 | VTE1 | -
S-adenosyl-L-methionine:delta-tocopherol 5-O-methyltransferase | S-Adenosylmethionine + delta-Tocopherol -> Adenosylhomocysteine + H+, proton + beta-Tocopherol | chloroplast | 2.1.1.95 | G-TMT | -

Genes: G-TMT, HPT1, APG1, VTE1, PDS1

Subsystem: MetaCyc:vitamin E biosynthesis (tocopherols)